Fatty acid synthesis in Brevibacillus agri 5 2 (part 1 of 2)
Subsystem of AGORA2 Brevibacillus agri 5 2, a genome-scale metabolic model of Brevibacillus agri 5 2, version 2.01. It holds 150 reactions and 33 genes.

1. 3-oxoacyl-[acyl-carrier-protein] synthase (n-C12:1) (3OAS121), EC 2.3.1.41
   cis-dec-3-enoyl-[acyl-carrier protein] (n-C10:1) + H+ + Malonyl-[acyl-carrier protein] => 3-oxo-cis-dodec-5-enoyl-[acyl-carrier protein] + acyl carrier protein + CO2  (cytosol)

2. 3-oxoacyl-[acyl-carrier-protein] synthase (n-C16:1) (3OAS161), EC 2.3.1.41
   H+ + Malonyl-[acyl-carrier protein] + cis-tetradec-7-enoyl-[acyl-carrier protein] (n-C14:1) => 3-oxo-cis-palm-9-eoyl-[acyl-carrier protein] + acyl carrier protein + CO2  (cytosol)

3. 3-oxoacyl-[acyl-carrier-protein] synthase (n-C18:1) (3OAS181), EC 2.3.1.41
   H+ + cis-hexadec-9-enoyl-[acyl-carrier protein] (n-C16:1) + Malonyl-[acyl-carrier protein] => 3-oxo-cis-vacc-11-enoyl-[acyl-carrier protein] + acyl carrier protein + CO2  (cytosol)

4. 2-methylpropionyl-ACPmalonyl-[acyl-carrier-protein] C-acyltransferase (decarboxylating) (3OAS2M3), EC 2.3.1.41
   2-methylpropionyl-ACP,isobutyryl-ACP + H+ + Malonyl-[acyl-carrier protein] => 4-methyl-3-oxo-pentanoyl-ACP + acyl carrier protein + CO2  (cytosol)
   Genes: (g.240096.CDS.3162 or g.240096.CDS.3887) and (g.240096.CDS.3466 or g.240096.CDS.4057)
   MetaNetX MNXR47568

5. 4-methyl-3-oxo-pentanoyl-ACPNADP+ oxidoreductase (3OAR4M5), EC 1.1.1.100
   4-methyl-3-oxo-pentanoyl-ACP + H+ + NADPH <=> 4-methyl-3-hydroxy-pentanoyl-ACP + NADP+  (cytosol)
   Genes: g.240096.CDS.2774 or g.240096.CDS.679 or g.240096.CDS.773 or g.240096.CDS.3515 or g.240096.CDS.5480 or g.240096.CDS.4489 or g.240096.CDS.2126 or g.240096.CDS.3441 or g.240096.CDS.5212 or g.240096.CDS.3701
   MetaNetX MNXR27684

6. 3-methylbutanoyl-ACPmalonyl-[acyl-carrier-protein] C-acyltransferase (decarboxylating) (3OAS3M4), EC 2.3.1.41
   3-methylbutanoyl-ACP,isovaleryl-ACP + H+ + Malonyl-[acyl-carrier protein] => 5-methyl-3-oxo-hexanoyl-ACP + acyl carrier protein + CO2  (cytosol)
   Genes: (g.240096.CDS.3162 or g.240096.CDS.3887) and (g.240096.CDS.3466 or g.240096.CDS.4057)
   MetaNetX MNXR47561

7. 5-methyl-3-oxo-hexanoyl-ACPNADP+ oxidoreductase (3OAR5M6), EC 1.1.1.100
   5-methyl-3-oxo-hexanoyl-ACP + H+ + NADPH <=> 5-methyl-3-hydroxy-hexanoyl-ACP + NADP+  (cytosol)
   Genes: g.240096.CDS.2774 or g.240096.CDS.3515 or g.240096.CDS.773 or g.240096.CDS.679 or g.240096.CDS.5480 or g.240096.CDS.4489 or g.240096.CDS.3441 or g.240096.CDS.2126 or g.240096.CDS.5212 or g.240096.CDS.3701
   MetaNetX MNXR27659

8. 5-methyl-3-hydroxy-hexanoyl-ACP hydro-lyase (3HAD5M6), EC 4.2.1.59
   5-methyl-3-hydroxy-hexanoyl-ACP => 5-methyl-trans-hex-2-enoyl-ACP + H2O  (cytosol)
   MetaNetX MNXR27660

9. 5mthex2eACP[c][e]:nad[c]P+ oxidoreductase (A-specific) (EAR5M6), EC 1.3.1.10
   5-methyl-trans-hex-2-enoyl-ACP + H+ + NADPH => 5-methyl-hexanoyl-ACP + NADP+  (cytosol)
   Genes: g.240096.CDS.2117
   MetaNetX MNXR27661

10. 5-methyl-hexanoyl-ACPmalonyl-[acyl-carrier-protein] C-acyltransferase (decarboxylating) (3OAS5M6), EC 2.3.1.41
   5-methyl-hexanoyl-ACP + H+ + Malonyl-[acyl-carrier protein] => 7-methyl-3-oxo-octanoyl-ACP + acyl carrier protein + CO2  (cytosol)
   Genes: (g.240096.CDS.3162 or g.240096.CDS.3887) and (g.240096.CDS.3466 or g.240096.CDS.4057)
   MetaNetX MNXR47562

11. 7-methyl-3-oxo-octanoyl-ACPNADP+ oxidoreductase (3OAR7M8), EC 1.1.1.100
   7-methyl-3-oxo-octanoyl-ACP + H+ + NADPH <=> 7-methyl-3-hydroxy-octanoyl-ACP + NADP+  (cytosol)
   Genes: g.240096.CDS.5212 or g.240096.CDS.3701 or g.240096.CDS.4489 or g.240096.CDS.5480 or g.240096.CDS.3441 or g.240096.CDS.2126 or g.240096.CDS.3515 or g.240096.CDS.773 or g.240096.CDS.679 or g.240096.CDS.2774
   MetaNetX MNXR27663

12. 7-methyl-3-hydroxy-octanoyl-ACP hydro-lyase (3HAD7M8), EC 4.2.1.59
   7-methyl-3-hydroxy-octanoyl-ACP => 7-methyl-trans-oct-2-enoyl-ACP + H2O  (cytosol)
   MetaNetX MNXR27664

13. 7mtoct2eACP[c][e]:nad[c]P+ oxidoreductase (A-specific) (EAR7M8), EC 1.3.1.10
   7-methyl-trans-oct-2-enoyl-ACP + H+ + NADPH => 7-methyl-octanoyl-ACP + NADP+  (cytosol)
   Genes: g.240096.CDS.2117
   MetaNetX MNXR27665

14. 7-methyl-octanoyl-ACPmalonyl-[acyl-carrier-protein] C-acyltransferase (decarboxylating) (3OAS7M8), EC 2.3.1.41
   7-methyl-octanoyl-ACP + H+ + Malonyl-[acyl-carrier protein] => 9-methyl-3-oxo-decanoyl-ACP + acyl carrier protein + CO2  (cytosol)
   Genes: (g.240096.CDS.3162 or g.240096.CDS.3887) and (g.240096.CDS.3466 or g.240096.CDS.4057)
   MetaNetX MNXR47563

15. 9-methyl-3-oxo-decanoyl-ACPNADP+ oxidoreductase (3OAR9M10), EC 1.1.1.100
   9-methyl-3-oxo-decanoyl-ACP + H+ + NADPH <=> 9-methyl-3-hydroxy-decanoyl-ACP + NADP+  (cytosol)
   Genes: g.240096.CDS.2774 or g.240096.CDS.3515 or g.240096.CDS.773 or g.240096.CDS.679 or g.240096.CDS.3441 or g.240096.CDS.2126 or g.240096.CDS.4489 or g.240096.CDS.5480 or g.240096.CDS.5212 or g.240096.CDS.3701
   MetaNetX MNXR27667

16. 9-methyl-3-hydroxy-decanoyl-ACP hydro-lyase (3HAD9M10), EC 4.2.1.59
   9-methyl-3-hydroxy-decanoyl-ACP => 9-methyl-trans-dec-2-enoyl-ACP + H2O  (cytosol)
   MetaNetX MNXR27668

17. 9mtdec2eACP[c][e]:nad[c]P+ oxidoreductase (A-specific (EAR9M10), EC 1.3.1.10
   9-methyl-trans-dec-2-enoyl-ACP + H+ + NADPH => 9-methyl-decanoyl-ACP + NADP+  (cytosol)
   Genes: g.240096.CDS.2117
   MetaNetX MNXR27669

18. 9-methyl-decanoyl-ACPmalonyl-[acyl-carrier-protein] C-acyltransferase (decarboxylating) (3OAS9M10), EC 2.3.1.41
   9-methyl-decanoyl-ACP + H+ + Malonyl-[acyl-carrier protein] => 11-methyl-3-oxo-dodecanoyl-ACP + acyl carrier protein + CO2  (cytosol)
   Genes: (g.240096.CDS.3887 or g.240096.CDS.3162) and (g.240096.CDS.3466 or g.240096.CDS.4057)
   MetaNetX MNXR47564

19. 11-methyl-3-oxo-dodecanoyl-ACPNADP+ oxidoreductase (3OAR11M12), EC 1.1.1.100
   11-methyl-3-oxo-dodecanoyl-ACP + H+ + NADPH <=> 11-methyl-3-hydroxy-dodecanoyl-ACP + NADP+  (cytosol)
   Genes: g.240096.CDS.2126 or g.240096.CDS.3441 or g.240096.CDS.4489 or g.240096.CDS.5480 or g.240096.CDS.5212 or g.240096.CDS.3701 or g.240096.CDS.2774 or g.240096.CDS.679 or g.240096.CDS.773 or g.240096.CDS.3515
   MetaNetX MNXR27671

20. 11-methyl-3-hydroxy-dodecanoyl-ACP hydro-lyase (3HAD11M12), EC 4.2.1.59
   11-methyl-3-hydroxy-dodecanoyl-ACP => 11-methyl-trans-dodec-2-enoyl-ACP + H2O  (cytosol)
   MetaNetX MNXR27672

21. 11mtddec2eACP[c][e]:nad[c]P+ oxidoreductase (A-specific) (EAR11M12), EC 1.3.1.10
   11-methyl-trans-dodec-2-enoyl-ACP + H+ + NADPH => 11-methyl-dodecanoyl-ACP + NADP+  (cytosol)
   Genes: g.240096.CDS.2117
   MetaNetX MNXR27673

22. 11-methyl-dodecanoyl-ACPmalonyl-[acyl-carrier-protein] C-acyltransferase (decarboxylating) (3OAS11M12), EC 2.3.1.41
   11-methyl-dodecanoyl-ACP + H+ + Malonyl-[acyl-carrier protein] => 13-methyl-3-oxo-tetra-decanoyl-ACP + acyl carrier protein + CO2  (cytosol)
   Genes: (g.240096.CDS.3162 or g.240096.CDS.3887) and (g.240096.CDS.4057 or g.240096.CDS.3466)
   MetaNetX MNXR47565

23. 13-methyl-3-oxo-tetra-decanoyl-ACPNADP+ oxidoreductase (3OAR13M14), EC 1.1.1.100
   13-methyl-3-oxo-tetra-decanoyl-ACP + H+ + NADPH <=> 13-methyl-3-hydroxy-tetra-decanoyl-ACP + NADP+  (cytosol)
   Genes: g.240096.CDS.679 or g.240096.CDS.3515 or g.240096.CDS.773 or g.240096.CDS.2774 or g.240096.CDS.5212 or g.240096.CDS.3701 or g.240096.CDS.2126 or g.240096.CDS.3441 or g.240096.CDS.5480 or g.240096.CDS.4489
   MetaNetX MNXR27675

24. 13-methyl-3-hydroxy-tetra-decanoyl-ACP hydro-lyase (3HAD13M14), EC 4.2.1.59
   13-methyl-3-hydroxy-tetra-decanoyl-ACP => 13-methyl-trans-tetra-dec-2-enoyl-ACP + H2O  (cytosol)
   MetaNetX MNXR27676

25. 13mtmrs2eACP[c][e]:nad[c]P+ oxidoreductase (A-specific) (EAR13M14), EC 1.3.1.10
   13-methyl-trans-tetra-dec-2-enoyl-ACP + H+ + NADPH => 13-methyl-tetra-decanoyl-ACP + NADP+  (cytosol)
   Genes: g.240096.CDS.2117
   MetaNetX MNXR27677

26. 13-methyl-tetra-decanoyl-ACPmalonyl-[acyl-carrier-protein] C-acyltransferase (decarboxylating) (3OAS13M14), EC 2.3.1.41
   13-methyl-tetra-decanoyl-ACP + H+ + Malonyl-[acyl-carrier protein] => 15-methyl-3-oxo-hexa-decanoyl-ACP + acyl carrier protein + CO2  (cytosol)
   Genes: (g.240096.CDS.3466 or g.240096.CDS.4057) and (g.240096.CDS.3887 or g.240096.CDS.3162)
   MetaNetX MNXR47566

27. 15-methyl-3-oxo-hexa-decanoyl-ACPNADP+ oxidoreductase (3OAR15M16), EC 1.1.1.100
   15-methyl-3-oxo-hexa-decanoyl-ACP + H+ + NADPH <=> 15-methyl-3-hydroxy-hexa-decanoyl-ACP + NADP+  (cytosol)
   Genes: g.240096.CDS.2774 or g.240096.CDS.679 or g.240096.CDS.773 or g.240096.CDS.3515 or g.240096.CDS.4489 or g.240096.CDS.5480 or g.240096.CDS.3441 or g.240096.CDS.2126 or g.240096.CDS.5212 or g.240096.CDS.3701
   MetaNetX MNXR27679

28. 15-methyl-3-hydroxy-hexa-decanoyl-ACP hydro-lyase (3HAD15M16), EC 4.2.1.59
   15-methyl-3-hydroxy-hexa-decanoyl-ACP => 15-methyl-trans-hexa-dec-2-enoyl-ACP + H2O  (cytosol)
   MetaNetX MNXR27680

29. 15mtpalm2eACP[c][e]:nad[c]P+ oxidoreductase (A-specific) (EAR15M16), EC 1.3.1.10
   15-methyl-trans-hexa-dec-2-enoyl-ACP + H+ + NADPH => 15-methyl-hexa-decanoyl-ACP + NADP+  (cytosol)
   Genes: g.240096.CDS.2117
   MetaNetX MNXR27681

30. 15-methyl-trans-hexa-dec-2-enoyl-ACPNAD+ oxidoreductase (A-specific) (EAR15M16x), EC 1.3.1.9
   15-methyl-trans-hexa-dec-2-enoyl-ACP + H+ + NADH => 15-methyl-hexa-decanoyl-ACP + NAD+  (cytosol)
   Genes: g.240096.CDS.3321
   MetaNetX MNXR27718

31. 13-methyl-trans-tetra-dec-2-enoyl-ACPNAD+ oxidoreductase (A-specific) (EAR13M14x), EC 1.3.1.9
   13-methyl-trans-tetra-dec-2-enoyl-ACP + H+ + NADH => 13-methyl-tetra-decanoyl-ACP + NAD+  (cytosol)
   Genes: g.240096.CDS.3321
   MetaNetX MNXR27717

32. 11-methyl-trans-dodec-2-enoyl-ACPNAD+ oxidoreductase (A-specific) (EAR11M12x), EC 1.3.1.9
   11-methyl-trans-dodec-2-enoyl-ACP + H+ + NADH => 11-methyl-dodecanoyl-ACP + NAD+  (cytosol)
   Genes: g.240096.CDS.3321
   MetaNetX MNXR27716

33. 9-methyl-trans-dec-2-enoyl-ACPNAD+ oxidoreductase (A-specific) (EAR9M10x), EC 1.3.1.9
   9-methyl-trans-dec-2-enoyl-ACP + H+ + NADH => 9-methyl-decanoyl-ACP + NAD+  (cytosol)
   Genes: g.240096.CDS.3321
   MetaNetX MNXR27715

34. 7-methyl-trans-oct-2-enoyl-ACPNAD+ oxidoreductase (A-specific) (EAR7M8x), EC 1.3.1.9
   7-methyl-trans-oct-2-enoyl-ACP + H+ + NADH => 7-methyl-octanoyl-ACP + NAD+  (cytosol)
   Genes: g.240096.CDS.3321
   MetaNetX MNXR27714

35. 5-methyl-trans-hex-2-enoyl-ACPNAD+ oxidoreductase (A-specific) (EAR5M6x), EC 1.3.1.9
   5-methyl-trans-hex-2-enoyl-ACP + H+ + NADH => 5-methyl-hexanoyl-ACP + NAD+  (cytosol)
   Genes: g.240096.CDS.3321
   MetaNetX MNXR27713

36. 4-methyl-3-oxo-hexanoyl-ACPmalonyl-[acyl-carrier-protein] C-acyltransferase (decarboxylating) (3OAS4M3O6), EC 2.3.1.41
   2-methylbutanoyl-ACP,2-methylbutyryl-ACP + H+ + Malonyl-[acyl-carrier protein] => 4-methyl-3-oxo-hexanoyl-ACP + acyl carrier protein + CO2  (cytosol)
   Genes: (g.240096.CDS.3162 or g.240096.CDS.3887) and (g.240096.CDS.3466 or g.240096.CDS.4057)
   MetaNetX MNXR47554

37. 4-methyl-3-oxo-hexanoyl-ACPNADP+ oxidoreductase (3OAR4M6), EC 1.1.1.100
   4-methyl-3-oxo-hexanoyl-ACP + H+ + NADPH <=> 4-methyl-3-hydroxy-hexanoyl-ACP + NADP+  (cytosol)
   Genes: g.240096.CDS.773 or g.240096.CDS.3515 or g.240096.CDS.679 or g.240096.CDS.2774 or g.240096.CDS.3701 or g.240096.CDS.5212 or g.240096.CDS.4489 or g.240096.CDS.5480 or g.240096.CDS.2126 or g.240096.CDS.3441
   MetaNetX MNXR27634

38. 4-methyl-3-hydroxy-hexanoyl-ACP hydro-lyase (3HAD4M6), EC 4.2.1.59
   4-methyl-3-hydroxy-hexanoyl-ACP => 4-methyl-trans-hex-2-enoyl-ACP + H2O  (cytosol)
   MetaNetX MNXR27635

39. 4mthex2eACP[c][e]:nad[c]P+ oxidoreductase (A-specific) (EAR4M6), EC 1.3.1.10
   4-methyl-trans-hex-2-enoyl-ACP + H+ + NADPH => 4-methyl-hexanoyl-ACP + NADP+  (cytosol)
   Genes: g.240096.CDS.2117
   MetaNetX MNXR27636

40. 4-methyl-hexanoyl-ACPmalonyl-[acyl-carrier-protein] C-acyltransferase (decarboxylating) (3OAS4M6), EC 2.3.1.41
   4-methyl-hexanoyl-ACP + H+ + Malonyl-[acyl-carrier protein] => 6-methyl-3-oxo-octanoyl-ACP + acyl carrier protein + CO2  (cytosol)
   Genes: (g.240096.CDS.3466 or g.240096.CDS.4057) and (g.240096.CDS.3162 or g.240096.CDS.3887)
   MetaNetX MNXR47555

41. 6-methyl-3-oxo-octanoyl-ACPNADP+ oxidoreductase (3OAR6M8), EC 1.1.1.100
   6-methyl-3-oxo-octanoyl-ACP + H+ + NADPH <=> 6-methyl-3-hydroxy-octanoyl-ACP + NADP+  (cytosol)
   Genes: g.240096.CDS.3441 or g.240096.CDS.2126 or g.240096.CDS.4489 or g.240096.CDS.5480 or g.240096.CDS.3701 or g.240096.CDS.5212 or g.240096.CDS.2774 or g.240096.CDS.679 or g.240096.CDS.3515 or g.240096.CDS.773
   MetaNetX MNXR27638

42. 6-methyl-3-hydroxy-octanoyl-ACP hydro-lyase (3HAD6M8), EC 4.2.1.59
   6-methyl-3-hydroxy-octanoyl-ACP => 6-methyl-trans-oct-2-enoyl-ACP + H2O  (cytosol)
   MetaNetX MNXR27639

43. 6mtoct2eACP[c][e]:nad[c]P+ oxidoreductase (A-specific) (EAR6M8), EC 1.3.1.10
   6-methyl-trans-oct-2-enoyl-ACP + H+ + NADPH => 6-methyl-octanoyl-ACP + NADP+  (cytosol)
   Genes: g.240096.CDS.2117
   MetaNetX MNXR27640

44. 6-methyl-octanoyl-ACPmalonyl-[acyl-carrier-protein] C-acyltransferase (decarboxylating) (3OAS6M8), EC 2.3.1.41
   6-methyl-octanoyl-ACP + H+ + Malonyl-[acyl-carrier protein] => 8-methyl-3-oxo-decanoyl-ACP + acyl carrier protein + CO2  (cytosol)
   Genes: (g.240096.CDS.3162 or g.240096.CDS.3887) and (g.240096.CDS.3466 or g.240096.CDS.4057)
   MetaNetX MNXR47556

45. 8-methyl-3-oxo-decanoyl-ACPNADP+ oxidoreductase (3OAR8M10), EC 1.1.1.100
   8-methyl-3-oxo-decanoyl-ACP + H+ + NADPH <=> 8-methyl-3-hydroxy-decanoyl-ACP + NADP+  (cytosol)
   Genes: g.240096.CDS.2774 or g.240096.CDS.773 or g.240096.CDS.3515 or g.240096.CDS.679 or g.240096.CDS.2126 or g.240096.CDS.3441 or g.240096.CDS.5480 or g.240096.CDS.4489 or g.240096.CDS.5212 or g.240096.CDS.3701
   MetaNetX MNXR27642

46. 8-methyl-3-hydroxy-decanoyl-ACP hydro-lyase (3HAD8M10), EC 4.2.1.59
   8-methyl-3-hydroxy-decanoyl-ACP => 8-methyl-trans-dec-2-enoyl-ACP + H2O  (cytosol)
   MetaNetX MNXR27643

47. 8mtdec2eACP[c][e]:nad[c]P+ oxidoreductase (A-specific) (EAR8M10), EC 1.3.1.10
   8-methyl-trans-dec-2-enoyl-ACP + H+ + NADPH => 8-methyl-decanoyl-ACP + NADP+  (cytosol)
   Genes: g.240096.CDS.2117
   MetaNetX MNXR27644

48. 8-methyl-decanoyl-ACPmalonyl-[acyl-carrier-protein] C-acyltransferase (decarboxylating) (3OAS8M10), EC 2.3.1.41
   8-methyl-decanoyl-ACP + H+ + Malonyl-[acyl-carrier protein] => 10-methyl-3-oxo-dodecanoyl-ACP + acyl carrier protein + CO2  (cytosol)
   Genes: (g.240096.CDS.3887 or g.240096.CDS.3162) and (g.240096.CDS.3466 or g.240096.CDS.4057)
   MetaNetX MNXR47557

49. 10-methyl-3-oxo-dodecanoyl-ACPNADP+ oxidoreductase (3OAR10M12), EC 1.1.1.100
   10-methyl-3-oxo-dodecanoyl-ACP + H+ + NADPH <=> 10-methyl-3-hydroxy-dodecanoyl-ACP + NADP+  (cytosol)
   Genes: g.240096.CDS.2126 or g.240096.CDS.3441 or g.240096.CDS.5480 or g.240096.CDS.4489 or g.240096.CDS.5212 or g.240096.CDS.3701 or g.240096.CDS.2774 or g.240096.CDS.679 or g.240096.CDS.773 or g.240096.CDS.3515
   MetaNetX MNXR27646

50. 10-methyl-3-hydroxy-dodecanoyl-ACP hydro-lyase (3HAD10M12), EC 4.2.1.59
   10-methyl-3-hydroxy-dodecanoyl-ACP => 10-methyl-trans-dodec-2-enoyl-ACP + H2O  (cytosol)
   MetaNetX MNXR27647

51. 10mtddec2eACP[c][e]:nad[c]P+ oxidoreductase (A-specific) (EAR10M12), EC 1.3.1.10
   10-methyl-trans-dodec-2-enoyl-ACP + H+ + NADPH => 10-methyl-dodecanoyl-ACP + NADP+  (cytosol)
   Genes: g.240096.CDS.2117
   MetaNetX MNXR27648

52. 10-methyl-dodecanoyl-ACPmalonyl-[acyl-carrier-protein] C-acyltransferase (decarboxylating) (3OAS10M12), EC 2.3.1.41
   10-methyl-dodecanoyl-ACP + H+ + Malonyl-[acyl-carrier protein] => 12-methyl-3-oxo-tetra-decanoyl-ACP + acyl carrier protein + CO2  (cytosol)
   Genes: (g.240096.CDS.4057 or g.240096.CDS.3466) and (g.240096.CDS.3887 or g.240096.CDS.3162)
   MetaNetX MNXR47558

53. 12-methyl-3-oxo-tetra-decanoyl-ACPNADP+ oxidoreductase (3OAR12M14), EC 1.1.1.100
   12-methyl-3-oxo-tetra-decanoyl-ACP + H+ + NADPH <=> 12-methyl-3-hydroxy-tetra-decanoyl-ACP + NADP+  (cytosol)
   Genes: g.240096.CDS.5212 or g.240096.CDS.3701 or g.240096.CDS.4489 or g.240096.CDS.5480 or g.240096.CDS.2126 or g.240096.CDS.3441 or g.240096.CDS.679 or g.240096.CDS.773 or g.240096.CDS.3515 or g.240096.CDS.2774
   MetaNetX MNXR27650

54. 12-methyl-3-hydroxy-tetra-decanoyl-ACP hydro-lyase (3HAD12M14), EC 4.2.1.59
   12-methyl-3-hydroxy-tetra-decanoyl-ACP => 12-methyl-trans-tetra-dec-2-enoyl-ACP + H2O  (cytosol)
   MetaNetX MNXR27651

55. 12mtmrs2eACP[c][e]:nad[c]P+ oxidoreductase (A-specific) (EAR12M14), EC 1.3.1.10
   12-methyl-trans-tetra-dec-2-enoyl-ACP + H+ + NADPH => 12-methyl-tetra-decanoyl-ACP + NADP+  (cytosol)
   Genes: g.240096.CDS.2117
   MetaNetX MNXR27652

56. 12-methyl-tetra-decanoyl-ACPmalonyl-[acyl-carrier-protein] C-acyltransferase (decarboxylating) (3OAS12M14), EC 2.3.1.41
   12-methyl-tetra-decanoyl-ACP + H+ + Malonyl-[acyl-carrier protein] => 14-methyl-3-oxo-hexa-decanoyl-ACP + acyl carrier protein + CO2  (cytosol)
   Genes: (g.240096.CDS.3162 or g.240096.CDS.3887) and (g.240096.CDS.3466 or g.240096.CDS.4057)
   MetaNetX MNXR47559

57. 14-methyl-3-oxo-hexa-decanoyl-ACPNADP+ oxidoreductase (3OAR14M16), EC 1.1.1.100
   14-methyl-3-oxo-hexa-decanoyl-ACP + H+ + NADPH <=> 14-methyl-3-hydroxy-hexa-decanoyl-ACP + NADP+  (cytosol)
   Genes: g.240096.CDS.3441 or g.240096.CDS.2126 or g.240096.CDS.5480 or g.240096.CDS.4489 or g.240096.CDS.5212 or g.240096.CDS.3701 or g.240096.CDS.2774 or g.240096.CDS.679 or g.240096.CDS.3515 or g.240096.CDS.773
   MetaNetX MNXR27654

58. 14-methyl-3-hydroxy-hexa-decanoyl-ACP hydro-lyase (3HAD14M16), EC 4.2.1.59
   14-methyl-3-hydroxy-hexa-decanoyl-ACP => 14-methyl-trans-hexa-dec-2-enoyl-ACP + H2O  (cytosol)
   MetaNetX MNXR27655

59. 14mtpalm2eACP[c][e]:nad[c]P+ oxidoreductase (A-specific) (EAR14M16), EC 1.3.1.10
   14-methyl-trans-hexa-dec-2-enoyl-ACP + H+ + NADPH => 14-methyl-hexa-decanoyl-ACP + NADP+  (cytosol)
   Genes: g.240096.CDS.2117
   MetaNetX MNXR27656

60. 14-methyl-trans-hexa-dec-2-enoyl-ACPNAD+ oxidoreductase (A-specific) (EAR14M16x), EC 1.3.1.9
   14-methyl-trans-hexa-dec-2-enoyl-ACP + H+ + NADH => 14-methyl-hexa-decanoyl-ACP + NAD+  (cytosol)
   Genes: g.240096.CDS.3321
   MetaNetX MNXR27712

61. 12-methyl-trans-tetra-dec-2-enoyl-ACPNAD+ oxidoreductase (A-specific) (EAR12M14x), EC 1.3.1.9
   12-methyl-trans-tetra-dec-2-enoyl-ACP + H+ + NADH => 12-methyl-tetra-decanoyl-ACP + NAD+  (cytosol)
   Genes: g.240096.CDS.3321
   MetaNetX MNXR27711

62. 10-methyl-trans-dodec-2-enoyl-ACPNAD+ oxidoreductase (A-specific) (EAR10M12x), EC 1.3.1.9
   10-methyl-trans-dodec-2-enoyl-ACP + H+ + NADH => 10-methyl-dodecanoyl-ACP + NAD+  (cytosol)
   Genes: g.240096.CDS.3321
   MetaNetX MNXR27710

63. 8-methyl-trans-dec-2-enoyl-ACPNAD+ oxidoreductase (A-specific) (EAR8M10x), EC 1.3.1.9
   8-methyl-trans-dec-2-enoyl-ACP + H+ + NADH => 8-methyl-decanoyl-ACP + NAD+  (cytosol)
   Genes: g.240096.CDS.3321
   MetaNetX MNXR27709

64. 6-methyl-trans-oct-2-enoyl-ACPNAD+ oxidoreductase (A-specific) (EAR6M8x), EC 1.3.1.9
   6-methyl-trans-oct-2-enoyl-ACP + H+ + NADH => 6-methyl-octanoyl-ACP + NAD+  (cytosol)
   Genes: g.240096.CDS.3321
   MetaNetX MNXR27708

65. 4-methyl-trans-hex-2-enoyl-ACPNAD+ oxidoreductase (A-specific) (EAR4M6x), EC 1.3.1.9
   4-methyl-trans-hex-2-enoyl-ACP + H+ + NADH => 4-methyl-hexanoyl-ACP + NAD+  (cytosol)
   Genes: g.240096.CDS.3321
   MetaNetX MNXR27707

66. enoyl-[acyl-carrier-protein] reductase (NADH) (n-C10:0) (EAR100x), EC 1.3.1.9
   H+ + NADH + trans-Dec-2-enoyl-[acyl-carrier protein] => Decanoyl-ACP (n-C10:0ACP) + NAD+  (cytosol)
   Genes: g.240096.CDS.3321
   MetaNetX MNXR68768

67. 3-oxoacyl-[acyl-carrier-protein] synthase (n-C12:0) (3OAS120), EC 2.3.1.41
   Decanoyl-ACP (n-C10:0ACP) + H+ + Malonyl-[acyl-carrier protein] => 3-Oxododecanoyl-[acyl-carrier protein] + acyl carrier protein + CO2  (cytosol)
   Genes: ((g.240096.CDS.4057 or g.240096.CDS.3466) and (g.240096.CDS.3162 or g.240096.CDS.3887)) or g.240096.CDS.4712
   MetaNetX MNXR81381

68. 3-oxoacyl-[acyl-carrier-protein] reductase (n-C12:0) (3OAR120), EC 1.1.1.100
   3-Oxododecanoyl-[acyl-carrier protein] + H+ + NADPH <=> (R)-3-Hydroxydodecanoyl-[acyl-carrier protein] + NADP+  (cytosol)
   Genes: g.240096.CDS.3515 or g.240096.CDS.773 or g.240096.CDS.679 or g.240096.CDS.2774 or g.240096.CDS.5212 or g.240096.CDS.3701 or g.240096.CDS.3441 or g.240096.CDS.2126 or g.240096.CDS.5480 or g.240096.CDS.4489
   MetaNetX MNXR68184

69. enoyl-[acyl-carrier-protein] reductase (NADPH) (n-C10:0) (EAR100y), EC 1.3.1.10
   H+ + NADPH + trans-Dec-2-enoyl-[acyl-carrier protein] => Decanoyl-ACP (n-C10:0ACP) + NADP+  (cytosol)
   Genes: g.240096.CDS.2117
   MetaNetX MNXR68769

70. 10mtundec2eACP[c][e]:nad[c]P+ oxidoreductase (A-specific) (EAR10M11), EC 1.3.1.10
   10-methyl-trans-undec-2-enoyl-ACP + H+ + NADPH => 10-methyl-undecanoyl-ACP + NADP+  (cytosol)
   Genes: g.240096.CDS.2117
   MetaNetX MNXR27698

71. 10-methyl-undecanoyl-ACPmalonyl-[acyl-carrier-protein] C-acyltransferase (decarboxylating) (3OAS10M11), EC 2.3.1.41
   10-methyl-undecanoyl-ACP + H+ + Malonyl-[acyl-carrier protein] => 12-methyl-3-oxo-tridecanoyl-ACP + acyl carrier protein + CO2  (cytosol)
   Genes: (g.240096.CDS.3466 or g.240096.CDS.4057) and (g.240096.CDS.3887 or g.240096.CDS.3162)
   MetaNetX MNXR47572

72. 12-methyl-3-oxo-tridecanoyl-ACPNADP+ oxidoreductase (3OAR12M13), EC 1.1.1.100
   12-methyl-3-oxo-tridecanoyl-ACP + H+ + NADPH <=> 12-methyl-3-hydroxy-tridecanoyl-ACP + NADP+  (cytosol)
   Genes: g.240096.CDS.4489 or g.240096.CDS.5480 or g.240096.CDS.3441 or g.240096.CDS.2126 or g.240096.CDS.5212 or g.240096.CDS.3701 or g.240096.CDS.2774 or g.240096.CDS.3515 or g.240096.CDS.773 or g.240096.CDS.679
   MetaNetX MNXR27700

73. 10-methyl-trans-undec-2-enoyl-ACPNAD+ oxidoreductase (A-specific) (EAR10M11x), EC 1.3.1.9
   10-methyl-trans-undec-2-enoyl-ACP + H+ + NADH => 10-methyl-undecanoyl-ACP + NAD+  (cytosol)
   Genes: g.240096.CDS.3321
   MetaNetX MNXR27722

74. enoyl-[acyl-carrier-protein] reductase (NADH) (n-C12:0) (EAR120x), EC 1.3.1.9
   H+ + NADH + trans-Dodec-2-enoyl-[acyl-carrier protein] => Dodecanoyl-ACP (n-C12:0ACP) + NAD+  (cytosol)
   Genes: g.240096.CDS.3321
   MetaNetX MNXR68770

75. 3-oxoacyl-[acyl-carrier-protein] synthase (n-C14:0) (3OAS140), EC 2.3.1.41
   Dodecanoyl-ACP (n-C12:0ACP) + H+ + Malonyl-[acyl-carrier protein] => 3-Oxotetradecanoyl-[acyl-carrier protein] + acyl carrier protein + CO2  (cytosol)
   Genes: ((g.240096.CDS.4057 or g.240096.CDS.3466) and (g.240096.CDS.3162 or g.240096.CDS.3887)) or g.240096.CDS.4712
   MetaNetX MNXR81382

76. 3-oxoacyl-[acyl-carrier-protein] reductase (n-C14:0) (3OAR140), EC 1.1.1.100
   3-Oxotetradecanoyl-[acyl-carrier protein] + H+ + NADPH <=> (R)-3-Hydroxytetradecanoyl-[acyl-carrier protein] + NADP+  (cytosol)
   Genes: g.240096.CDS.679 or g.240096.CDS.3515 or g.240096.CDS.773 or g.240096.CDS.2774 or g.240096.CDS.5212 or g.240096.CDS.3701 or g.240096.CDS.5480 or g.240096.CDS.4489 or g.240096.CDS.2126 or g.240096.CDS.3441
   MetaNetX MNXR68185

77. enoyl-[acyl-carrier-protein] reductase (NADPH) (n-C12:0) (EAR120y), EC 1.3.1.10
   H+ + NADPH + trans-Dodec-2-enoyl-[acyl-carrier protein] => Dodecanoyl-ACP (n-C12:0ACP) + NADP+  (cytosol)
   Genes: g.240096.CDS.2117
   MetaNetX MNXR68771

78. enoyl-[acyl-carrier-protein] reductase (NADH) (n-C12:1) (EAR121x), EC 1.3.1.9
   H+ + NADH + trans-3-cis-5-dodecenoyl-[acyl-carrier protein] => cis-dodec-5-enoyl-[acyl-carrier protein] (n-C12:1) + NAD+  (cytosol)